# Toluene degradation - Variovorax paradoxus EPS
KEGG pathway vpe00623
Organism: Variovorax paradoxus EPS (Prokaryotes > Bacteria > Betaproteobacteria > Variovorax)
Genes are placed on KEGG's reference pathway by orthology. The organism may not use every step.
Class: Metabolism > Xenobiotics biodegradation and metabolism

Reactions:
3-Chloro-2-methyldienelactone => 3-Chloro-2-methylmaleylacetate. 3-Chloro-2-methyldienelactone + H2O <=> 3-Chloro-2-methylmaleylacetate (R09220, EC 3.1.1.45). Catalysed by carboxymethylenebutenolidase: Varpa_4901, Varpa_5610, Varpa_1695, Varpa_2588.
2-Chloro-5-methyl-cis-dienelactone => 2-Chloro-5-methylmaleylacetate. 2-Chloro-5-methyl-cis-dienelactone + H2O <=> 2-Chloro-5-methylmaleylacetate (R09222, EC 3.1.1.45). Catalysed by carboxymethylenebutenolidase: Varpa_4901, Varpa_5610, Varpa_1695, Varpa_2588.
2-Chloro-5-methylmaleylacetate => 5-Methylmaleylacetate. 2-Chloro-5-methylmaleylacetate + NADH + H+ <=> 5-Methylmaleylacetate + NAD+ + Hydrochloric acid (R09223, EC 1.3.1.32). Catalysed by maleylacetate reductase: Varpa_5097.
5-Methylmaleylacetate => 2-Methyl-3-oxoadipate. 5-Methylmaleylacetate + NADH + H+ <=> 2-Methyl-3-oxoadipate + NAD+ (R09224, EC 1.3.1.32). Catalysed by maleylacetate reductase: Varpa_5097.
